KBase model GCF_000513295.1: Synthesis and degradation of ketone bodies
Organism: Magnetospirillum gryphiswaldense MSR-1 v2
4 reactions and 5 genes.
The model file names no subsystems; reactions are grouped by the subsystem or pathway that their identifiers have in BiGG, VMH, KEGG or MetaCyc, so a group may be only a fragment of its pathway.

reaction | equation | compartment | EC | gene rule | PMID
(R)-3-Hydroxybutanoate:NAD+ oxidoreductase | NAD + (R)-3-Hydroxybutanoate <=> NADH + H+ + Acetoacetate | cytosol | 1.1.1.30 | MGMSR_RS04440 | -
succinyl-CoA:acetoacetate CoA-transferase | Succinyl-CoA + Acetoacetate <=> Succinate + Acetoacetyl-CoA | cytosol | 2.8.3.5 | MGMSR_RS00890 or MGMSR_RS00885 | -
acetyl-CoA:acetoacetyl-CoA C-acetyltransferase (thioester-hydrolysing, carboxymethyl-forming) | H2O + Acetyl-CoA + Acetoacetyl-CoA => CoA + H+ + HMG-CoA | cytosol | 2.3.3.10, 4.1.3.5 | MGMSR_RS08010 | -
(S)-3-hydroxy-3-methylglutaryl-CoA acetoacetate-lyase (acetyl-CoA-forming) | HMG-CoA <=> Acetyl-CoA + Acetoacetate | cytosol | 4.1.3.4 | MGMSR_RS02005 | -